C_beijerinckii_13821 (DriesClose/Validation-PaRMMoSaHN): ethylbenzene degradation (anaerobic)
Organism: an organism or community that the file does not name
19 reactions and 2 genes.

reaction | equation | compartment | EC | gene rule | PMID
Succinyl-CoA:acetyl-CoA C-acyltransferase | CoA + 3-Oxoadipyl-CoA -> Acetyl-CoA + Succinyl-CoA | cytosol | 2.3.1.9, 2.3.1.16 | EGBHEG_13825 or EGBHEG_24725 | -
acetyl-CoA:propanoyl-CoA 2-C-acetyltransferase | Acetyl-CoA + Propionyl-CoA <-> CoA + 2-Methylacetoacetyl-CoA | cytosol | 2.3.1.9, 2.3.1.16 | EGBHEG_13825 or EGBHEG_24725 | -
butanoyl-CoA:acetyl-CoA C-butanoyltransferase | Acetyl-CoA + Butyryl-CoA <-> CoA + 3-Oxohexanoyl-CoA | cytosol | 2.3.1.9, 2.3.1.16 | EGBHEG_13825 or EGBHEG_24725 | -
Octanoyl-CoA:acetyl-CoA C-acyltransferase | Acetyl-CoA + Octanoyl-CoA <-> CoA + 3-Oxodecanoyl-CoA | cytosol | 2.3.1.9, 2.3.1.16 | EGBHEG_13825 or EGBHEG_24725 | -
myristoyl-CoA:acetylCoA C-myristoyltransferase | Acetyl-CoA + Myristoyl-CoA <-> CoA + 3-Oxopalmitoyl-CoA | cytosol | 2.3.1.9, 2.3.1.16 | EGBHEG_13825 or EGBHEG_24725 | -
Decanoyl-CoA:acetyl-CoA C-acyltransferase | Acetyl-CoA + Decanoyl-CoA <-> CoA + 3-Oxododecanoyl-CoA | cytosol | 2.3.1.9, 2.3.1.16 | EGBHEG_13825 or EGBHEG_24725 | -
Hexanoyl-CoA:acetyl-CoA C-acyltransferase | Acetyl-CoA + Hexanoyl-CoA <-> CoA + 3-Oxooctanoyl-CoA | cytosol | 2.3.1.9, 2.3.1.16 | EGBHEG_13825 or EGBHEG_24725 | -
rxn03796 | CoA + Benzoyl acetyl-CoA <-> H+ + Acetyl-CoA + Benzoyl-CoA | cytosol | 2.3.1.9, 2.3.1.16 | EGBHEG_13825 or EGBHEG_24725 | -
Acyl-CoA:acetyl-CoA C-acyltransferase | Acetyl-CoA + Acyl-CoA <-> CoA + 3-Oxoacyl-CoA | cytosol | 2.3.1.9, 2.3.1.16 | EGBHEG_13825 or EGBHEG_24725 | -
Lauroyl-CoA:acetyl-CoA C-acyltransferase | Acetyl-CoA + Lauroyl-CoA <-> CoA + 3-Oxotetradecanoyl-CoA | cytosol | 2.3.1.9, 2.3.1.16 | EGBHEG_13825 or EGBHEG_24725 | -
rxn07681 | Acetyl-CoA + OPC6-CoA <-> CoA + 3-Oxo-OPC8-CoA | cytosol | 2.3.1.9, 2.3.1.16 | EGBHEG_13825 or EGBHEG_24725 | -
rxn07685 | Acetyl-CoA + OPC4-CoA <-> CoA + 3-Oxo-OPC6-CoA | cytosol | 2.3.1.9, 2.3.1.16 | EGBHEG_13825 or EGBHEG_24725 | -
rxn07689 | Acetyl-CoA + (+)-7-Isojasmonic acid CoA <-> CoA + 3-Oxo-OPC4-CoA | cytosol | 2.3.1.9, 2.3.1.16 | EGBHEG_13825 or EGBHEG_24725 | -
rxn07727 | Acetyl-CoA + (4Z,7Z,10Z,13Z,16Z,19Z)-Docosahexaenoyl-CoA <-> CoA + (6Z,9Z,12Z,15Z,18Z,21Z)-3-Oxotetracosahexa-6,9,12,15,18,21-enoyl-CoA | cytosol | 2.3.1.9, 2.3.1.16 | EGBHEG_13825 or EGBHEG_24725 | -
rxn07743 | Acetyl-CoA + (4Z,7Z,10Z,13Z,16Z)-Docosapentaenoyl-CoA <-> CoA + (6Z,9Z,12Z,15Z,18Z)-3-Oxotetracosapenta-6,9,12,15,18-enoyl-CoA | cytosol | 2.3.1.9, 2.3.1.16 | EGBHEG_13825 or EGBHEG_24725 | -
7-methyl-3-oxo-6-octenoyl-CoA:acetyl-CoA C-acyltransferase | CoA + 7-Methyl-3-oxo-6-octenoyl-CoA <-> Acetyl-CoA + 5-Methylhex-4-enoyl-CoA | cytosol | 2.3.1.9, 2.3.1.16 | EGBHEG_13825 or EGBHEG_24725 | -
3-methylcrotonyl-CoA:acetyl-CoA C-acyltransferase | CoA + 5-Methyl-3-oxo-4-hexenoyl-CoA <-> H+ + Acetyl-CoA + Dimethylacryloyl-CoA | cytosol | 2.3.1.9, 2.3.1.16 | EGBHEG_13825 or EGBHEG_24725 | -
acetyl-CoA C-acyltransferase, putative / 3-ketoacyl-CoA thiolase, putative | CoA + 3alpha,7alpha-Dihydroxy-5beta-24-oxocholestanoyl-CoA -> Propionyl-CoA + Chenodeoxyglycocholoyl-CoA | cytosol | 2.3.1.9, 2.3.1.16 | EGBHEG_13825 or EGBHEG_24725 | -
3-ketoacyl-CoA thiolase | CoA + 3-Oxostearoyl-CoA -> H+ + Acetyl-CoA + Palmitoyl-CoA | cytosol | 2.3.1.9, 2.3.1.16 | EGBHEG_13825 or EGBHEG_24725 | -

Genes: EGBHEG_13825, EGBHEG_24725